Luo2022 - iLJ1162-genome-scale metabolic network Shewanella oneidensis MR-1 (matthew169169/aivc): Pentose and glucuronate interconversions
Organism: Shewanella oneidensis MR-1
8 reactions and 12 genes.
The model file names no subsystems; reactions are grouped by the subsystem or pathway that their identifiers have in BiGG, VMH, KEGG or MetaCyc, so a group may be only a fragment of its pathway.

1. D xylose aldose ketose isomerase, EC 5.3.1.5
   Xylose ⇌ D-Lyxulose  (cytosol)
   Genes: SO_3547
   Rhea 22819; KEGG R01432; MetaNetX MNXR105253

2. ATP:D-xylulose 5-phosphotransferase, EC 2.7.1.17
   ATP + D-Lyxulose → ADP + H+ + D-Xylulose5-phosphate  (cytosol)
   Genes: SO_4230
   Rhea 10967; KEGG R01639; MetaNetX MNXR105255

3. UTP:alpha-D-glucose-1-phosphate uridylyltransferase, EC 2.7.7.9
   UTP + Glucose-1-phosphate → PPi + UDP-glucose  (cytosol)
   Genes: SO_1665
   Rhea 19892; KEGG R00289; MetaNetX MNXR143121

4. UDP glucose NAD plus 6 oxidoreductase, EC 1.1.1.22
   H2O + 2 NAD + UDP-glucose ⇌ 2 NADH + 3 H+ + UDPglucuronate  (cytosol)
   Genes: SO_3190 or SO_4687
   Rhea 23599; KEGG R00286; MetaNetX MNXR141783

5. L-ribulose-5-phosphate 3-epimerase, EC 5.1.3.22
   L-ribulose-5-phosphate ⇌ L-Xylulose 5-phosphate  (cytosol)
   Genes: SO_2769 or SO_0693
   Rhea 18500; KEGG R03244; MetaNetX MNXR105224

6. L xylulose 1 phosphate glycolaldehyde lyase glycerone phosphate forming, EC 4.1.2.19
   L-Xylulose 1-phosphate ⇌ Glycerone-phosphate + Glycolaldehyde  (cytosol)
   Genes: SO_3542
   KEGG R01785; MetaNetX MNXR99462

7. 2,5-dioxopentanoate:NADP+ 5-oxidoreductase, EC 1.2.1.26, 1.2.1.3
   H2O + NADP + 2,5-Dioxopentanoate ⇌ NADPH + 2-Oxoglutarate + 2 H+  (cytosol)
   Genes: SO_4480 or SO_3496 or SO_1275 or SO_1678
   KEGG R00264

8. Xylitol:NAD+ 2-oxidoreductase (D-xylulose-forming), EC 1.1.1.9
   NAD + Xylitol → NADH + H+ + D-Lyxulose  (cytosol)
   Rhea 20436; KEGG R01896; MetaNetX MNXR105262

Genes: SO_3190, SO_4687, SO_3547, SO_1665, SO_2769, SO_0693, SO_3542, SO_4480, SO_3496, SO_1275, SO_1678, SO_4230